AGORA2 Vibrio sinaloensis AD032: Transport, periplasmatic (part 1 of 2)
Organism: Vibrio sinaloensis AD032
292 reactions.

1. meso-2,6-Diaminoheptanedioate diffusion extracellular to periplasm (26DAP_Mtex)
   meso-2,6-Diaminoheptanedioate [extracellular space] ⇌ meso-2,6-Diaminoheptanedioate [periplasm]

2. meso-2,6-Diaminoheptanedioate transport via proton symport, reversible, periplasmatic (26DAPt2rpp)
   meso-2,6-Diaminoheptanedioate [periplasm] + H+ [periplasm] ⇌ meso-2,6-Diaminoheptanedioate [cytosol] + H+ [cytosol]

3. 2-Hydroxyphenylacetate diffusion extracellular to periplasm (2HYOXPLACtex)
   2-Hydroxyphenylacetate [extracellular space] ⇌ 2-Hydroxyphenylacetate [periplasm]

4. 2-Hydroxyphenylacetate transport in via proton symport reversible, periplasmatic (2HYOXPLACt2rpp)
   2-Hydroxyphenylacetate [periplasm] + H+ [periplasm] ⇌ 2-Hydroxyphenylacetate [cytosol] + H+ [cytosol]

5. 4-hydroxyphenylacetate diffusion extracellular to periplasm (4HPHACtex)
   4-hydroxyphenylacetate [extracellular space] ⇌ 4-hydroxyphenylacetate [periplasm]

6. hydroxyphenylacetate transport in via proton symporter, periplasmatic (HPACt2rpp)
   4-hydroxyphenylacetate [periplasm] + H+ [periplasm] ⇌ 4-hydroxyphenylacetate [cytosol] + H+ [cytosol]

7. acetaldehyde diffusion extracellular to periplasm (ACALDtex)
   Acetaldehyde [extracellular space] ⇌ Acetaldehyde [periplasm]

8. Acetaldehyde Reversible Transport, periplasmatic (ACALDtpp)
   Acetaldehyde [periplasm] ⇌ Acetaldehyde [cytosol]

9. N-acetyl-D-glucosamine diffusion extracellular to periplasm (ACGAMtex)
   N-acetyl-D-glucosamine [extracellular space] ⇌ N-acetyl-D-glucosamine [periplasm]

10. N-Acetyl-D-glucosamine transport via PEP:Pyr PTS, periplasmatic (ACGAptspp)
   N-acetyl-D-glucosamine [periplasm] + Phosphoenolpyruvate [cytosol] → N-acetyl-D-glucosamine 6-phosphate(2-) [cytosol] + Pyruvate [cytosol]

11. Transport of Pyruvate Reversible via Proton Symport, periplasmatic (PYRt2rpp)
   H+ [periplasm] + Pyruvate [periplasm] ⇌ H+ [cytosol] + Pyruvate [cytosol]

12. acetate diffusion extracellular to periplasm (ACtex)
   Acetate [extracellular space] ⇌ Acetate [periplasm]

13. acetate transporter, periplasmatic (ACtrpp)
   Acetate [periplasm] ⇌ Acetate [cytosol]

14. Adenosine diffusion extracellular to periplasm (ADNtex)
   Adenosine [extracellular space] ⇌ Adenosine [periplasm]

15. Adenosine Transport Cnt3, periplasmatic (ADNCNT3tcpp)
   Adenosine [periplasm] + H+ [periplasm] ⇌ Adenosine [cytosol] + H+ [cytosol]

16. Adenosylcobalamin diffusion extracellular to periplasm (ADOCBLtex)
   Adenosylcobalamin [extracellular space] ⇌ Adenosylcobalamin [periplasm]

17. Adenosylcobalamin transport via ABC system, periplasmatic (ADOCBLabcpp)
   Adenosylcobalamin [periplasm] + ATP [cytosol] + H2O [cytosol] → Adenosylcobalamin [cytosol] + ADP [cytosol] + H+ [cytosol] + phosphate [cytosol]

18. L-alanyl-L-aspartate diffusion extracellular to periplasm (ALAASPtex)
   L-alanyl-L-aspartate [extracellular space] ⇌ L-alanyl-L-aspartate [periplasm]

19. L-alanyl-L-aspartate transport via ABC system, periplasmatic (ALAASPabcpp)
   L-alanyl-L-aspartate [periplasm] + ATP [cytosol] + H2O [cytosol] → ADP [cytosol] + L-alanyl-L-aspartate [cytosol] + H+ [cytosol] + phosphate [cytosol]

20. L-alanyl-L-glutamine diffusion extracellular to periplasm (ALAGLNtex)
   L-alanyl-L-glutamine [extracellular space] ⇌ L-alanyl-L-glutamine [periplasm]

21. L-alanyl-L-glutamine transport via ABC system, periplasmatic (ALAGLNabcpp)
   L-alanyl-L-glutamine [periplasm] + ATP [cytosol] + H2O [cytosol] → ADP [cytosol] + L-alanyl-L-glutamine [cytosol] + H+ [cytosol] + phosphate [cytosol]

22. L-alanyl-L-glutamate diffusion extracellular to periplasm (ALAGLUtex)
   L-alanyl-L-glutamate [extracellular space] ⇌ L-alanyl-L-glutamate [periplasm]

23. L-alanyl-L-glutamate transport via ABC system, periplasmatic (ALAGLUabcpp)
   L-alanyl-L-glutamate [periplasm] + ATP [cytosol] + H2O [cytosol] → ADP [cytosol] + L-alanyl-L-glutamate [cytosol] + H+ [cytosol] + phosphate [cytosol]

24. L-alanylglycine diffusion extracellular to periplasm (ALAGLYtex)
   L-alanylglycine [extracellular space] ⇌ L-alanylglycine [periplasm]

25. L-alanylglycine transport via ABC system, periplasmatic (ALAGLYabcpp)
   L-alanylglycine [periplasm] + ATP [cytosol] + H2O [cytosol] → ADP [cytosol] + L-alanylglycine [cytosol] + H+ [cytosol] + phosphate [cytosol]

26. L-alanyl-L-histidine diffusion extracellular to periplasm (ALAHIStex)
   L-alanyl-L-histidine [extracellular space] ⇌ L-alanyl-L-histidine [periplasm]

27. L-alanyl-L-histidine transport via ABC system, periplasmatic (ALAHISabcpp)
   L-alanyl-L-histidine [periplasm] + ATP [cytosol] + H2O [cytosol] → ADP [cytosol] + L-alanyl-L-histidine [cytosol] + H+ [cytosol] + phosphate [cytosol]

28. L-alanyl-L-leucine diffusion extracellular to periplasm (ALALEUtex)
   L-alanyl-L-leucine [extracellular space] ⇌ L-alanyl-L-leucine [periplasm]

29. L-alanyl-L-leucine transport via ABC system, periplasmatic (ALALEUabcpp)
   L-alanyl-L-leucine [periplasm] + ATP [cytosol] + H2O [cytosol] → ADP [cytosol] + L-alanyl-L-leucine [cytosol] + H+ [cytosol] + phosphate [cytosol]

30. L-alanyl-L-threonine diffusion extracellular to periplasm (ALATHRtex)
   L-alanyl-L-threonine [extracellular space] ⇌ L-alanyl-L-threonine [periplasm]

31. L-alanyl-L-threonine transport via ABC system, periplasmatic (ALATHRabcpp)
   L-alanyl-L-threonine [periplasm] + ATP [cytosol] + H2O [cytosol] → ADP [cytosol] + L-alanyl-L-threonine [cytosol] + H+ [cytosol] + phosphate [cytosol]

32. L-alanine diffusion extracellular to periplasm (ALA_Ltex)
   L-alanine [extracellular space] ⇌ L-alanine [periplasm]

33. L-Alanine Reversible Transport via Proton Symport, periplasmatic (ALAt2rpp)
   L-alanine [periplasm] + H+ [periplasm] ⇌ L-alanine [cytosol] + H+ [cytosol]

34. Arbutin diffusion extracellular to periplasm (ARBTtex)
   Arbutin [extracellular space] ⇌ Arbutin [periplasm]

35. arbutin transport via PEP:Pyr PTS, periplasmatic (ARBTptspp)
   Arbutin [periplasm] + Phosphoenolpyruvate [cytosol] → Arbutin 6-phosphate [cytosol] + Pyruvate [cytosol]

36. L-arginine diffusion extracellular to periplasm (ARG_Ltex)
   L-arginine [extracellular space] ⇌ L-arginine [periplasm]

37. L arginine transport in via proton symport, periplasmatic (ARGt2pp)
   L-arginine [periplasm] + H+ [periplasm] → L-arginine [cytosol] + H+ [cytosol]

38. Y+Lat2 Utilized Transport, periplasmatic (r1667pp)
   L-arginine [periplasm] + Ornithine [cytosol] ⇌ L-arginine [cytosol] + Ornithine [periplasm]

39. ornithine transport via ABC system, periplasmatic (ORNabcpp), EC 3.6.3.21
   ATP [cytosol] + H2O [cytosol] + Ornithine [periplasm] → ADP [cytosol] + H+ [cytosol] + Ornithine [cytosol] + phosphate [cytosol]

40. Ornithine diffusion extracellular to periplasm (ORNtex)
   Ornithine [extracellular space] ⇌ Ornithine [periplasm]

41. L-aspartate diffusion extracellular to periplasm (ASP_Ltex)
   L-aspartate [extracellular space] ⇌ L-aspartate [periplasm]

42. L-aspartate transport via ABC system, periplasmatic (ASPabcpp), EC 3.6.3.21
   L-aspartate [periplasm] + ATP [cytosol] + H2O [cytosol] → ADP [cytosol] + L-aspartate [cytosol] + H+ [cytosol] + phosphate [cytosol]

43. L-asparate transport via proton symport (3 H), periplasmatic (ASPt2_3pp)
   L-aspartate [periplasm] + 3 H+ [periplasm] → L-aspartate [cytosol] + 3 H+ [cytosol]

44. calcium(2+) diffusion extracellular to periplasm (CA2tex), EC 3.6.3.8
   calcium(2+) [extracellular space] ⇌ calcium(2+) [periplasm]

45. Calcium transport via proton antiport, irreversible, periplasmatic (CAt4ipp)
   calcium(2+) [periplasm] + H+ [cytosol] → calcium(2+) [cytosol] + H+ [periplasm]

46. Cob(I)alamin diffusion extracellular to periplasm (CBL1tex)
   Cob(I)alamin [extracellular space] ⇌ Cob(I)alamin [periplasm]

47. Cob(1)alamin transport via ABC system, periplasmatic (CBL1abcpp), EC 3.6.3.33
   ATP [cytosol] + Cob(I)alamin [periplasm] + H2O [cytosol] → ADP [cytosol] + Cob(I)alamin [cytosol] + H+ [cytosol] + phosphate [cytosol]

48. Cob(II)alamin diffusion extracellular to periplasm (CBL2tex)
   Cob(II)alamin [extracellular space] ⇌ Cob(II)alamin [periplasm]

49. Cob(II)alamin transport via ABC system, periplasmatic (CBL2abcpp)
   ATP [cytosol] + Cob(II)alamin [periplasm] + H2O [cytosol] → ADP [cytosol] + Cob(II)alamin [cytosol] + H+ [cytosol] + phosphate [cytosol]

50. cadmium transport out via ABC system, periplasmatic (CD2abc1pp)
   ATP [cytosol] + Cadmium [cytosol] + H2O [cytosol] → ADP [cytosol] + Cadmium [periplasm] + H+ [cytosol] + phosphate [cytosol]

51. Cadmium diffusion extracellular to periplasm (CD2tex)
   Cadmium [extracellular space] ⇌ Cadmium [periplasm]

52. cellobiose diffusion extracellular to periplasm (CELLBtex)
   cellobiose [extracellular space] ⇌ cellobiose [periplasm]

53. cellobiose transport via PEPPyr PTS, periplasmatic (CELBptspp)
   cellobiose [periplasm] + Phosphoenolpyruvate [cytosol] → 6-Phospho-beta-D-glucosyl-(1,4)-D-glucose [cytosol] + Pyruvate [cytosol]

54. L-cysteinylglycine diffusion extracellular to periplasm (CGLYtex)
   L-cysteinylglycine [extracellular space] ⇌ L-cysteinylglycine [periplasm]

55. L-cysteinylglycine transport via ABC system, periplasmatic (CGLYabcpp)
   ATP [cytosol] + L-cysteinylglycine [periplasm] + H2O [cytosol] → ADP [cytosol] + L-cysteinylglycine [cytosol] + H+ [cytosol] + phosphate [cytosol]

56. Choline diffusion extracellular to periplasm (CHOLtex)
   Choline [extracellular space] ⇌ Choline [periplasm]

57. choline transport via proton symport, reversible, periplasmatic (CHLt2rpp)
   Choline [periplasm] + H+ [periplasm] ⇌ Choline [cytosol] + H+ [cytosol]

58. Citrate diffusion extracellular to periplasm (CITtex)
   Citrate [extracellular space] ⇌ Citrate [periplasm]

59. citrate transport in via proton symport, periplasmatic (CITt2pp)
   Citrate [periplasm] + H+ [periplasm] → Citrate [cytosol] + H+ [cytosol]

60. iron (III) dicitrate transport via ABC system, periplasmatic (FEDCabcpp)
   ATP [cytosol] + 2 Citrate [periplasm] + Fe3+ [periplasm] + H2O [cytosol] → ADP [cytosol] + 2 Citrate [cytosol] + Fe3+ [cytosol] + H+ [cytosol] + phosphate [cytosol]

61. Chloride diffusion extracellular to periplasm (CLtex)
   Chloride [extracellular space] ⇌ Chloride [periplasm]

62. Major Facilitator(MFS) TCDB:2.A.1.14.6, periplasmatic (r2137pp)
   Chloride [periplasm] ⇌ Chloride [cytosol]

63. carbon dioxide diffusion extracellular to periplasm (CO2tex)
   CO2 [extracellular space] ⇌ CO2 [periplasm]

64. CO2 Transporter via Diffusion, periplasmatic (CO2tpp)
   CO2 [periplasm] ⇌ CO2 [cytosol]

65. Co2+ diffusion extracellular to periplasm (COBALT2tex)
   Co2+ [extracellular space] ⇌ Co2+ [periplasm]

66. cobalt transport in/out via permease (no H+), periplasmatic (COBALTt5pp)
   Co2+ [cytosol] ⇌ Co2+ [periplasm]

67. Cu2+ diffusion extracellular to periplasm (CU2tex)
   Cu2+ [extracellular space] ⇌ Cu2+ [periplasm]

68. Copper transport via ABC system, periplasmatic (Cuabcpp)
   ATP [cytosol] + Cu2+ [periplasm] + H2O [cytosol] → ADP [cytosol] + Cu2+ [cytosol] + H+ [cytosol] + phosphate [cytosol]

69. Copper export via ATPase, periplasmatic (Cut1pp)
   ATP [cytosol] + Cu2+ [cytosol] + H2O [cytosol] → ADP [cytosol] + Cu2+ [periplasm] + H+ [cytosol] + phosphate [cytosol]

70. Cytidine diffusion extracellular to periplasm (CYTDtex)
   Cytidine [extracellular space] ⇌ Cytidine [periplasm]

71. Cytidine Transport in via Proton Symport, Reversible, periplasmatic (CYTDt2rpp)
   Cytidine [periplasm] + H+ [periplasm] ⇌ Cytidine [cytosol] + H+ [cytosol]

72. 2-deoxyadenosine diffusion extracellular to periplasm (DAD_2tex)
   2-deoxyadenosine [extracellular space] ⇌ 2-deoxyadenosine [periplasm]

73. deoxyadenosine transport in via proton symport reversible, periplasmatic (DADNt2rpp)
   2-deoxyadenosine [periplasm] + H+ [periplasm] ⇌ 2-deoxyadenosine [cytosol] + H+ [cytosol]

74. Deoxycytidine diffusion extracellular to periplasm (DCYTtex)
   Deoxycytidine [extracellular space] ⇌ Deoxycytidine [periplasm]

75. deoxycytidine transport in via proton symport reversible, periplasmatic (DCYTt2rpp)
   Deoxycytidine [periplasm] + H+ [periplasm] ⇌ Deoxycytidine [cytosol] + H+ [cytosol]

76. laurate diffusion extracellular to periplasm (DDCAtex)
   laurate [extracellular space] ⇌ laurate [periplasm]

77. Fatty acid (dodecanoate) transport via facilitated irreversible diffusion, periplasmatic (DDCAtpp)
   laurate [periplasm] ⇌ laurate [cytosol]

78. Deoxyguanosine diffusion extracellular to periplasm (DGSNtex)
   Deoxyguanosine [extracellular space] ⇌ Deoxyguanosine [periplasm]

79. deoxyguanosine transport in via proton symport, periplasmatic (DGSNt2pp)
   Deoxyguanosine [periplasm] + H+ [periplasm] → Deoxyguanosine [cytosol] + H+ [cytosol]

80. Deoxyinosine diffusion extracellular to periplasm (DINtex)
   Deoxyinosine [extracellular space] ⇌ Deoxyinosine [periplasm]

81. deoxyinosine transport in via proton symport, periplasmatic (DINSt2pp)
   Deoxyinosine [periplasm] + H+ [periplasm] → Deoxyinosine [cytosol] + H+ [cytosol]

82. 2-deoxy-D-ribose diffusion extracellular to periplasm (DRIBtex)
   2-deoxy-D-ribose [extracellular space] ⇌ 2-deoxy-D-ribose [periplasm]

83. Deoxyribose transport via ABC system, periplasmatic (DRIBabcpp)
   ATP [cytosol] + 2-deoxy-D-ribose [periplasm] + H2O [cytosol] → ADP [cytosol] + 2-deoxy-D-ribose [cytosol] + H+ [cytosol] + phosphate [cytosol]

84. Deoxyuridine diffusion extracellular to periplasm (DURItex)
   Deoxyuridine [extracellular space] ⇌ Deoxyuridine [periplasm]

85. deoxyuridine transport in via proton symport, periplasmatic (DURIt2pp)
   Deoxyuridine [periplasm] + H+ [periplasm] → Deoxyuridine [cytosol] + H+ [cytosol]

86. ethanol diffusion extracellular to periplasm (ETOHtex)
   Ethanol [extracellular space] ⇌ Ethanol [periplasm]

87. ethanol reversible transport via proton symport, periplasmatic (ETOHt2rpp)
   Ethanol [periplasm] + H+ [periplasm] ⇌ Ethanol [cytosol] + H+ [cytosol]

88. Fe2+ diffusion extracellular to periplasm (FE2tex)
   Fe2+ [extracellular space] ⇌ Fe2+ [periplasm]

89. iron (II) transport via ABC system, periplasmatic (FE2abcpp)
   ATP [cytosol] + Fe2+ [periplasm] + H2O [cytosol] → ADP [cytosol] + Fe2+ [cytosol] + H+ [cytosol] + phosphate [cytosol]

90. Fe3+ diffusion extracellular to periplasm (FE3tex)
   Fe3+ [extracellular space] ⇌ Fe3+ [periplasm]

91. iron (III) transport via ABC system, periplasmatic (FE3abcpp), EC 3.6.3.30
   ATP [cytosol] + Fe3+ [periplasm] + H2O [cytosol] → ADP [cytosol] + Fe3+ [cytosol] + H+ [cytosol] + phosphate [cytosol]

92. Ferrichrome diffusion extracellular to periplasm (FECRMtex)
   Ferrichrome [extracellular space] ⇌ Ferrichrome [periplasm]

93. Ferrichrome transport via ABC module, periplasmatic (FECRMabcpp), EC 3.6.3.34
   ATP [cytosol] + Ferrichrome [periplasm] + H2O [cytosol] → ADP [cytosol] + Ferrichrome [cytosol] + H+ [cytosol] + phosphate [cytosol]

94. Formate diffusion extracellular to periplasm (FORtex)
   Formate [extracellular space] ⇌ Formate [periplasm]

95. formate transport in via proton symport, periplasmatic (FORt2rpp)
   Formate [periplasm] + H+ [periplasm] ⇌ Formate [cytosol] + H+ [cytosol]

96. D-Fructose diffusion extracellular to periplasm (FRUtex)
   D-Fructose [extracellular space] ⇌ D-Fructose [periplasm]

97. D-fructose transport via PEP:Pyr PTS, periplasmatic (FRUptspp)
   D-Fructose [periplasm] + Phosphoenolpyruvate [cytosol] → D-Fructose 1-phosphate [cytosol] + Pyruvate [cytosol]

98. Fumarate diffusion extracellular to periplasm (FUMtex)
   Fumarate [extracellular space] ⇌ Fumarate [periplasm]

99. fumarate reversible transport via symport, periplasmatic (FUMt2rpp)
   Fumarate [periplasm] + H+ [periplasm] ⇌ Fumarate [cytosol] + H+ [cytosol]

100. galactitol diffusion extracellular to periplasm (GALTtex)
   galactitol [extracellular space] ⇌ galactitol [periplasm]

101. Galactitol transport via PEP:Pyr PTS, periplasmatic (GALTptspp)
   galactitol [periplasm] + Phosphoenolpyruvate [cytosol] → Galactitol 1-phosphate [cytosol] + Pyruvate [cytosol]

102. D-Galactose diffusion extracellular to periplasm (GALtex)
   D-Galactose [extracellular space] ⇌ D-Galactose [periplasm]

103. D-galactose transport via ABC system, periplasmatic (GALabcpp), EC 3.6.3.17
   ATP [cytosol] + D-Galactose [periplasm] + H2O [cytosol] → ADP [cytosol] + D-Galactose [cytosol] + H+ [cytosol] + phosphate [cytosol]

104. D-Glucosamine diffusion extracellular to periplasm (GAMtex)
   D-Glucosamine [extracellular space] ⇌ D-Glucosamine [periplasm]

105. D-glucosamine transport via PEP:Pyr PTS, periplasmatic (GAMptspp)
   D-Glucosamine [periplasm] + Phosphoenolpyruvate [cytosol] → D-Glucosamine 6-phosphate [cytosol] + Pyruvate [cytosol]

106. glycolaldehyde diffusion extracellular to periplasm (GCALDtex)
   glycolaldehyde [extracellular space] ⇌ glycolaldehyde [periplasm]

107. Glycoaldehydye reversible transport, periplasmatic (GCALDtpp)
   glycolaldehyde [periplasm] ⇌ glycolaldehyde [cytosol]

108. D-gluconate diffusion extracellular to periplasm (GLCNtex)
   D-gluconate [extracellular space] ⇌ D-gluconate [periplasm]

109. D-gluconate transport via proton symport, reversible, periplasmatic (GLCNt2rpp)
   D-gluconate [periplasm] + H+ [periplasm] ⇌ D-gluconate [cytosol] + H+ [cytosol]

110. D-glucose diffusion extracellular to periplasm (GLC_Dtex)
   D-glucose [extracellular space] ⇌ D-glucose [periplasm]

111. D-glucose transport via ABC system, periplasmatic (GLCabcpp), EC 3.6.3.17
   ATP [cytosol] + D-glucose [periplasm] + H2O [cytosol] → ADP [cytosol] + D-glucose [cytosol] + H+ [cytosol] + phosphate [cytosol]

112. D-glucose transport via PEP:Pyr PTS, periplasmatic (GLCptspp)
   D-glucose [periplasm] + Phosphoenolpyruvate [cytosol] → D-Glucose 6-phosphate [cytosol] + Pyruvate [cytosol]

113. L-glutamate diffusion extracellular to periplasm (GLU_Ltex)
   L-glutamate [extracellular space] ⇌ L-glutamate [periplasm]

114. L-glutamate transport via ABC system, periplasmatic (GLUabcpp), EC 3.6.3.21
   ATP [cytosol] + L-glutamate [periplasm] + H2O [cytosol] → ADP [cytosol] + L-glutamate [cytosol] + H+ [cytosol] + phosphate [cytosol]

115. L-glutamate transport via proton symport, reversible, periplasmatic (GLUt2rpp)
   L-glutamate [periplasm] + H+ [periplasm] ⇌ L-glutamate [cytosol] + H+ [cytosol]

116. Major Facilitator (Mfs) Tcdb:2.A.18.6.3, periplasmatic (r1144pp)
   L-glutamate [periplasm] + Sodium [periplasm] → L-glutamate [cytosol] + Sodium [cytosol]

117. Glycyl-L-asparagine diffusion extracellular to periplasm (GLYASNtex)
   Glycyl-L-asparagine [extracellular space] ⇌ Glycyl-L-asparagine [periplasm]

118. Glycyl-L-asparagine transport via ABC system, periplasmatic (GLYASNabcpp)
   ATP [cytosol] + Glycyl-L-asparagine [periplasm] + H2O [cytosol] → ADP [cytosol] + Glycyl-L-asparagine [cytosol] + H+ [cytosol] + phosphate [cytosol]

119. Glycyl-L-aspartate diffusion extracellular to periplasm (GLYASPtex)
   Glycyl-L-aspartate [extracellular space] ⇌ Glycyl-L-aspartate [periplasm]

120. Glycyl-L-aspartate transport via ABC system, periplasmatic (GLYASPabcpp)
   ATP [cytosol] + Glycyl-L-aspartate [periplasm] + H2O [cytosol] → ADP [cytosol] + Glycyl-L-aspartate [cytosol] + H+ [cytosol] + phosphate [cytosol]

121. glycine betaine diffusion extracellular to periplasm (GLYBtex)
   glycine betaine [extracellular space] ⇌ glycine betaine [periplasm]

122. Glycine betaine transport via ABC system, periplasmatic (GLYBabcpp)
   ATP [cytosol] + glycine betaine [periplasm] + H2O [cytosol] → ADP [cytosol] + glycine betaine [cytosol] + H+ [cytosol] + phosphate [cytosol]

123. Glycine betaine transport via proton symport, reversible, periplasmatic (GLYBt2rpp)
   glycine betaine [periplasm] + H+ [periplasm] ⇌ glycine betaine [cytosol] + H+ [cytosol]

124. Glycerol 3-phosphate diffusion extracellular to periplasm (GLYC3Ptex)
   Glycerol 3-phosphate [extracellular space] ⇌ Glycerol 3-phosphate [periplasm]

125. glycerol-3-phosphate transport in via proton symport irreversible, periplasmatic (GLYC3Ptipp)
   Glycerol 3-phosphate [periplasm] + H+ [periplasm] → Glycerol 3-phosphate [cytosol] + H+ [cytosol]

126. Gly-Cys diffusion extracellular to periplasm (GLYCYStex)
   Gly-Cys [extracellular space] ⇌ Gly-Cys [periplasm]

127. Gly-Cys ABC transporter, periplasmatic (GLYCYSabcpp)
   ATP [cytosol] + Gly-Cys [periplasm] + H2O [cytosol] → ADP [cytosol] + Gly-Cys [cytosol] + H+ [cytosol] + phosphate [cytosol]

128. Glycerol diffusion extracellular to periplasm (GLYCtex)
   Glycerol [extracellular space] ⇌ Glycerol [periplasm]

129. Glycerol Transport via Channel, periplasmatic (GLYCtpp)
   Glycerol [cytosol] ⇌ Glycerol [periplasm]

130. Glycyl-L-glutamine diffusion extracellular to periplasm (GLYGLNtex)
   Glycyl-L-glutamine [extracellular space] ⇌ Glycyl-L-glutamine [periplasm]

131. Glycyl-L-glutamine transport via ABC system, periplasmatic (GLYGLNabcpp)
   ATP [cytosol] + Glycyl-L-glutamine [periplasm] + H2O [cytosol] → ADP [cytosol] + Glycyl-L-glutamine [cytosol] + H+ [cytosol] + phosphate [cytosol]

132. Glycyl-L-glutamate diffusion extracellular to periplasm (GLYGLUtex)
   Glycyl-L-glutamate [extracellular space] ⇌ Glycyl-L-glutamate [periplasm]

133. Glycyl-L-glutamate transport via ABC system, periplasmatic (GLYGLUabcpp)
   ATP [cytosol] + Glycyl-L-glutamate [periplasm] + H2O [cytosol] → ADP [cytosol] + Glycyl-L-glutamate [cytosol] + H+ [cytosol] + phosphate [cytosol]

134. Glycylleucine diffusion extracellular to periplasm (GLYLEUtex)
   Glycylleucine [extracellular space] ⇌ Glycylleucine [periplasm]

135. Transport of Glycylleucine by the Apical Pept1 Amino Acid Transporters, periplasmatic (GLYLEUPEPT1tcpp)
   Glycylleucine [periplasm] + H+ [periplasm] → Glycylleucine [cytosol] + H+ [cytosol]

136. Glycyl-L-methionine diffusion extracellular to periplasm (GLYMETtex)
   Glycyl-L-methionine [extracellular space] ⇌ Glycyl-L-methionine [periplasm]

137. Glycyl-L-methionine transport via ABC system, periplasmatic (GLYMETabcpp)
   ATP [cytosol] + Glycyl-L-methionine [periplasm] + H2O [cytosol] → ADP [cytosol] + Glycyl-L-methionine [cytosol] + H+ [cytosol] + phosphate [cytosol]

138. Glycylphenylalanine diffusion extracellular to periplasm (GLYPHEtex)
   Glycylphenylalanine [extracellular space] ⇌ Glycylphenylalanine [periplasm]

139. Glycyl-L-phenylalanine transport via ABC system, periplasmatic (GLYPHEabcpp)
   ATP [cytosol] + Glycylphenylalanine [periplasm] + H2O [cytosol] → ADP [cytosol] + Glycylphenylalanine [cytosol] + H+ [cytosol] + phosphate [cytosol]

140. Glycylproline diffusion extracellular to periplasm (GLYPROtex)
   Glycylproline [extracellular space] ⇌ Glycylproline [periplasm]

141. Glycyl-L-proline transport via ABC system, periplasmatic (GLYPROabcpp)
   ATP [cytosol] + Glycylproline [periplasm] + H2O [cytosol] → ADP [cytosol] + Glycylproline [cytosol] + H+ [cytosol] + phosphate [cytosol]

142. Glycyl-L-tyrosine diffusion extracellular to periplasm (GLYTYRtex)
   Glycyl-L-tyrosine [extracellular space] ⇌ Glycyl-L-tyrosine [periplasm]